One subsystem of ProkkaHalomonasModel (EnuhBlaise/Halomonas-elongata-Genome-Scale-Model), a genome-scale metabolic model of an organism or community that the file does not name: 19 reactions and 14 genes.
The model file names no subsystems; reactions are grouped by the subsystem or pathway that their identifiers have in BiGG, VMH, KEGG or MetaCyc, so a group may be only a fragment of its pathway.

reaction | equation | compartment | EC | gene rule | PMID
Murein D,D-endopeptidase (murein5px4p) (periplasm) | H2O + Two disacharide linked murein units, pentapeptide crosslinked tetrapeptide (A2pm->D-ala) (middle of chain) → Two linked disacharide pentapeptide and tetrapeptide murein units (uncrosslinked, middle of chain) | periplasm | - | JKPJFFLP_01291 | -
Murein D,D-endopeptidase (murein4px4px4p) (periplasm) | H2O + Three disacharide linked murein units (tetrapeptide crosslinked tetrapeptide (A2pm->D-ala) & tetrapeptide corsslinked tetrapeptide (A2pm->D-ala)) (middle of chain) → Three disacharide linked murein units (tetrapeptide crosslinked tetrapeptide (A2pm->D-ala), one uncrosslinked tetrapaptide) (middle of chain) | periplasm | - | JKPJFFLP_01291 | -
Murein lytic transglycosylase (murein4px4p4p) (periplasm) | Three disacharide linked murein units (tetrapeptide crosslinked tetrapeptide (A2pm->D-ala), one uncrosslinked tetrapaptide) (middle of chain) → N-Acetyl-D-glucosamine(anhydrous)N-Acetylmuramyl-tetrapeptide + Two disacharide linked murein units, tetrapeptide corsslinked tetrapeptide (A2pm->D-ala) (middle of chain) | periplasm | - | JKPJFFLP_00203 or JKPJFFLP_03289 or JKPJFFLP_04163 or JKPJFFLP_04959 or JKPJFFLP_05271 | -
N-Acetyl-D-glucosamine(anhydrous)N-Acetylmuramyl-tetrapeptide amidase (periplasm) | N-Acetyl-D-glucosamine(anhydrous)N-Acetylmuramyl-tetrapeptide + H2O → L-alanine-D-glutamate-meso-2,6-diaminoheptanedioate-D-alanine + N-Acetyl-D-glucosamine(anhydrous)N-Acetylmuramic acid | periplasm | - | JKPJFFLP_01269 | -
Tetrapeptide L,D-carboxypeptidase (periplasm) | L-alanine-D-glutamate-meso-2,6-diaminoheptanedioate-D-alanine + H2O → L-alanine-D-glutamate-meso-2,6-diaminoheptanedioate + D-Alanine | periplasm | - | - | -
Tripeptide (LalaDgluMdap) transport via ABC system (periplasm) | ATP [cytosol] + H2O [cytosol] + L-alanine-D-glutamate-meso-2,6-diaminoheptanedioate [periplasm] → L-alanine-D-glutamate-meso-2,6-diaminoheptanedioate [cytosol] + ADP [cytosol] + H+ [cytosol] + Phosphate [cytosol] | several | - | JKPJFFLP_02418 and JKPJFFLP_02419 | -
L-alanyl-gamma-D-glutamyl-meso-diaminopimelate hydrolase | L-alanine-D-glutamate-meso-2,6-diaminoheptanedioate + H2O → Meso-2,6-Diaminoheptanedioate + L-alanine-D-glutamate | cytosol | - | - | -
L-alanyl-gamma-glutamate epimerase | L-alanine-D-glutamate ⇌ L-alanine-L-glutamate | cytosol | 5.1.1.20 | - | -
L-alanyl-gamma-L-glutamate peptidase | L-alanine-L-glutamate + H2O → L-Alanine + L-Glutamate | cytosol | 3.4.13.18 | JKPJFFLP_00572 | -
UDP-N-acetylmuramate:L-alanyl-gamma-D-glutamyl-meso-diaminopimelate ligase | L-alanine-D-glutamate-meso-2,6-diaminoheptanedioate + ATP + UDP-N-acetylmuramate → ADP + H+ + Phosphate + UDP-N-acetylmuramoyl-L-alanyl-D-gamma-glutamyl-meso-2,6-diaminopimelate | cytosol | - | - | -
Tetrapeptide (LalaDgluMdapDala) transport via ABC system (periplasm) | ATP [cytosol] + H2O [cytosol] + L-alanine-D-glutamate-meso-2,6-diaminoheptanedioate-D-alanine [periplasm] → L-alanine-D-glutamate-meso-2,6-diaminoheptanedioate-D-alanine [cytosol] + ADP [cytosol] + H+ [cytosol] + Phosphate [cytosol] | several | - | (JKPJFFLP_02418 and JKPJFFLP_02419) or (JKPJFFLP_02418 and JKPJFFLP_02419 and JKPJFFLP_02423) | -
Tetrapeptide L,D-carboxypeptidase | L-alanine-D-glutamate-meso-2,6-diaminoheptanedioate-D-alanine + H2O → L-alanine-D-glutamate-meso-2,6-diaminoheptanedioate + D-Alanine | cytosol | - | - | -
Murein D,D-endopeptidase (murein4px4p) (periplasm) | H2O + Two disacharide linked murein units, tetrapeptide corsslinked tetrapeptide (A2pm->D-ala) (middle of chain) → Two linked disacharide tetrapeptide murein units (uncrosslinked, middle of chain) | periplasm | - | JKPJFFLP_01291 | -
Murein lytic transglycosylase (murein4p4p) (periplasm) | Two linked disacharide tetrapeptide murein units (uncrosslinked, middle of chain) → 2 N-Acetyl-D-glucosamine(anhydrous)N-Acetylmuramyl-tetrapeptide | periplasm | - | JKPJFFLP_00203 or JKPJFFLP_03289 or JKPJFFLP_04163 or JKPJFFLP_04959 or JKPJFFLP_05271 | -
Murein L,D-endopeptidase (murein3px3p) (periplasm) | H2O + Two disacharide linked murein units, tripeptide crosslinked tripeptide (A2pm->A2pm) (middle of chain) → Two linked disacharide tripeptide murein units (uncrosslinked, middle of chain) | periplasm | - | JKPJFFLP_01786 or JKPJFFLP_02318 or JKPJFFLP_03412 | -
Murein lytic transglycosylase (murein3p3p) (periplasm) | Two linked disacharide tripeptide murein units (uncrosslinked, middle of chain) → 2 N-Acetyl-D-glucosamine(anhydrous)N-Acetylmuramyl-tripeptide | periplasm | - | JKPJFFLP_00203 or JKPJFFLP_03289 or JKPJFFLP_04163 or JKPJFFLP_04959 or JKPJFFLP_05271 | -
N-Acetyl-D-glucosamine(anhydrous)N-Acetylmuramyl-tripeptide amidase (periplasm) | N-Acetyl-D-glucosamine(anhydrous)N-Acetylmuramyl-tripeptide + H2O → L-alanine-D-glutamate-meso-2,6-diaminoheptanedioate + N-Acetyl-D-glucosamine(anhydrous)N-Acetylmuramic acid | periplasm | - | JKPJFFLP_01269 | -
Murein L,D-endopeptidase (murein5px3p) (periplasm) | H2O + Two disacharide linked murein units, pentapeptide corsslinked tripeptide (A2pm->A2pm) (middle of chain) → Two linked disacharide pentapeptide and tripeptide murein units (uncrosslinked, middle of chain) | periplasm | - | JKPJFFLP_01786 or JKPJFFLP_02318 or JKPJFFLP_03412 | -
Murein lytic transglycosylase (murein4p3p) (periplasm) | Two linked disacharide tetrapeptide and tripeptide murein units (uncrosslinked, middle of chain) → N-Acetyl-D-glucosamine(anhydrous)N-Acetylmuramyl-tripeptide + N-Acetyl-D-glucosamine(anhydrous)N-Acetylmuramyl-tetrapeptide | periplasm | - | JKPJFFLP_00203 or JKPJFFLP_03289 or JKPJFFLP_04163 or JKPJFFLP_04959 or JKPJFFLP_05271 | -

Subsystem: Murein Recycling